Bacterial secretion system - Rhodococcus sp. D-6
KEGG pathway rhox03070
Organism: Rhodococcus sp. D-6 (Prokaryotes > Bacteria > Actinomycetota > Rhodococcus)
Derived from the reference map by orthology, which does not show that the pathway is active here.
Class: Environmental Information Processing > Membrane transport

[Genes]
- secD (RBB84_06255): (GenBank) protein translocase subunit SecD [K03072]
- secF (RBB84_06260): (GenBank) protein translocase subunit SecF [K03074]
- secE (RBB84_13820): (GenBank) preprotein translocase subunit SecE [K03073]
- secG (RBB84_06690): (GenBank) preprotein translocase subunit SecG [K03075]
- secY (RBB84_13215): (GenBank) preprotein translocase subunit SecY [K03076]
- yajC (RBB84_06250): (GenBank) preprotein translocase subunit YajC [K03210]
- yidC (RBB84_21075): (GenBank) membrane protein insertase YidC [K03217]
- secA (RBB84_11490): (GenBank) preprotein translocase subunit SecA [K03070; EC 7.4.2.8]
- ftsY (RBB84_05175): (GenBank) signal recognition particle-docking protein FtsY [K03110]
- ffh (RBB84_05195): (GenBank) signal recognition particle protein [K03106; EC 3.6.5.4]
- tatA (RBB84_08185): (GenBank) Sec-independent protein translocase subunit TatA [K03116]
- RBB84_12840: twin-arginine translocase TatA/TatE family subunit [K03116]
- RBB84_20020: twin-arginine translocase TatA/TatE family subunit [K03116]
- tatB (RBB84_02790): (GenBank) Sec-independent protein translocase protein TatB [K03117]
- RBB84_12850: preprotein translocase [K03117]
- RBB84_20030: preprotein translocase [K03117]
- tatC (RBB84_08190): (GenBank) twin-arginine translocase subunit TatC [K03118]
- tatC (RBB84_12845): (GenBank) twin-arginine translocase subunit TatC [K03118]
- tatC (RBB84_20025): (GenBank) twin-arginine translocase subunit TatC [K03118]
